A KEGG organism pathway
Organism: Novosphingobium sp. EMRT-2 (Prokaryotes > Bacteria > Alphaproteobacteria > Novosphingobium)
Derived from the reference map by orthology, which does not show that the pathway is active here.

## Reaction sequence 1
Step 1: D-Fructose 6-phosphate + D-Glyceraldehyde 3-phosphate <=> D-Erythrose 4-phosphate + D-Xylulose 5-phosphate (R01067, EC 2.2.1.1). Catalysed by transketolase: tkt (FA702_01920).
Step 2: D-Erythrose 4-phosphate + D-Fructose 6-phosphate <=> Sedoheptulose 7-phosphate + D-Glyceraldehyde 3-phosphate. Sedoheptulose 7-phosphate + D-Glyceraldehyde 3-phosphate <=> D-Erythrose 4-phosphate + D-Fructose 6-phosphate (R08575, EC 2.2.1.2). Catalysed by transaldolase: fsa (FA702_05625).
Step 3: Sedoheptulose 7-phosphate + D-Glyceraldehyde 3-phosphate <=> D-Ribose 5-phosphate + D-Xylulose 5-phosphate (R01641, EC 2.2.1.1). Catalysed by transketolase: tkt.
Step 4: D-Xylulose 5-phosphate <=> D-Ribulose 5-phosphate. D-Ribulose 5-phosphate <=> D-Xylulose 5-phosphate (R01529, EC 5.1.3.1). Catalysed by ribulose-phosphate 3-epimerase: FA702_11435.
Step 5: D-Ribulose 5-phosphate <=> D-Ribose 5-phosphate. D-Ribose 5-phosphate <=> D-Ribulose 5-phosphate (R01056, EC 5.3.1.6). Catalysed by ribose 5-phosphate isomerase B: rpiB (FA702_04120).

## Reaction sequence 2
Step 1: beta-D-Glucose 6-phosphate => D-Glucono-1,5-lactone 6-phosphate. beta-D-Glucose 6-phosphate + NADP+ <=> D-Glucono-1,5-lactone 6-phosphate + NADPH + H+ (R02736, EC 1.1.1.363, 1.1.1.49). Catalysed by glucose-6-phosphate 1-dehydrogenase: zwf (FA702_02375).
Step 2: D-Glucono-1,5-lactone 6-phosphate => 6-Phospho-D-gluconate. D-Glucono-1,5-lactone 6-phosphate + H2O <=> 6-Phospho-D-gluconate (R02035, EC 3.1.1.31). Catalysed by 6-phosphogluconolactonase: FA702_02370.
Step 3: 6-Phospho-D-gluconate => 2-Dehydro-3-deoxy-6-phospho-D-gluconate. 6-Phospho-D-gluconate <=> 2-Dehydro-3-deoxy-6-phospho-D-gluconate + H2O (R02036, EC 4.2.1.12). Catalysed by phosphogluconate dehydratase: FA702_02365.
Step 4: 2-Dehydro-3-deoxy-6-phospho-D-gluconate <=> D-Glyceraldehyde 3-phosphate + Pyruvate (R05605, EC 4.1.2.14). Catalysed by 2-dehydro-3-deoxyphosphogluconate aldolase / (4S)-4-hydroxy-2-oxoglutarate aldolase: eda (FA702_16555).

## Reaction sequence 3 (genes listed for only part of it)
Step 1: beta-D-Glucose 6-phosphate => D-Glucono-1,5-lactone 6-phosphate. Reaction R02736 (zwf), as in step 1 of reaction sequence 2. Alternatively: beta-D-Glucose 6-phosphate + NAD+ <=> D-Glucono-1,5-lactone 6-phosphate + NADH + H+ (R10907, EC 1.1.1.363). Catalysed by glucose-6-phosphate 1-dehydrogenase: zwf.
Step 2: D-Glucono-1,5-lactone 6-phosphate => 6-Phospho-D-gluconate. Reaction R02035 (FA702_02370), as in step 2 of reaction sequence 2.
Step 3: 6-Phospho-D-gluconate => D-Ribulose 5-phosphate. Reaction R01528 or R10221. No gene is listed for this step.
Step 4: D-Ribulose 5-phosphate <=> D-Xylulose 5-phosphate. Reaction R01529 (FA702_11435), as in step 4 of reaction sequence 1.
Step 5: From the product of step 3: D-Ribulose 5-phosphate <=> D-Ribose 5-phosphate. Reaction R01056 (rpiB), as in step 5 of reaction sequence 1.
Step 6: D-Ribose 5-phosphate + D-Xylulose 5-phosphate <=> Sedoheptulose 7-phosphate + D-Glyceraldehyde 3-phosphate. Reaction R01641 (tkt), as in step 3 of reaction sequence 1.
Step 7: Sedoheptulose 7-phosphate + D-Glyceraldehyde 3-phosphate <=> D-Erythrose 4-phosphate + D-Fructose 6-phosphate. Reaction R08575 (fsa), as in step 2 of reaction sequence 1.
Step 8: D-Erythrose 4-phosphate + D-Xylulose 5-phosphate <=> D-Fructose 6-phosphate + D-Glyceraldehyde 3-phosphate. Reaction R01067 (tkt), as in step 1 of reaction sequence 1.
Step 9: D-Fructose 6-phosphate <=> alpha-D-Glucose 6-phosphate. alpha-D-Glucose 6-phosphate <=> D-Fructose 6-phosphate (R13199, EC 5.3.1.9). Catalysed by glucose-6-phosphate isomerase: FA702_16820.
Step 10: alpha-D-Glucose 6-phosphate <=> beta-D-Glucose 6-phosphate (R02739, EC 5.3.1.9). Catalysed by glucose-6-phosphate isomerase: FA702_16820.

## Further reactions
- D-Fructose 1,6-bisphosphate <=> D-Glyceraldehyde 3-phosphate. D-Fructose 1,6-bisphosphate <=> Glycerone phosphate + D-Glyceraldehyde 3-phosphate (R01068, EC 4.1.2.13). Catalysed by fructose-bisphosphate aldolase, class I: FA702_01935.
- D-Ribose 5-phosphate <=> 5-Phospho-alpha-D-ribose 1-diphosphate. ATP + D-Ribose 5-phosphate <=> AMP + 5-Phospho-alpha-D-ribose 1-diphosphate (R01049, EC 2.7.6.1). Catalysed by ribose-phosphate pyrophosphokinase: FA702_09945.
- 2-Dehydro-3-deoxy-D-gluconate => 2-Dehydro-3-deoxy-6-phospho-D-gluconate. ATP + 2-Dehydro-3-deoxy-D-gluconate <=> ADP + 2-Dehydro-3-deoxy-6-phospho-D-gluconate (R01541, EC 2.7.1.45). Catalysed by 2-dehydro-3-deoxygluconokinase: FA702_20590, FA702_18515.
- D-Fructose 1,6-bisphosphate => D-Fructose 6-phosphate. D-Fructose 1,6-bisphosphate + H2O <=> D-Fructose 6-phosphate + Orthophosphate (R00762, EC 3.1.3.11). Catalysed by fructose-1,6-bisphosphatase II / sedoheptulose-1,7-bisphosphatase: glpX (FA702_12355).
- alpha-D-Glucose 6-phosphate <=> beta-D-Fructose 6-phosphate (R02740, EC 5.3.1.9). Catalysed by glucose-6-phosphate isomerase: FA702_16820.
- D-Glucono-1,5-lactone => D-Gluconic acid. D-Glucono-1,5-lactone + H2O <=> D-Gluconic acid (R01519, EC 3.1.1.17). Catalysed by gluconolactonase: FA702_15595.
- alpha-D-Ribose 1-phosphate <=> D-Ribose 5-phosphate (R01057, EC 5.4.2.2). Catalysed by phosphoglucomutase: FA702_13635.
- D-Glucose => D-Glucono-1,5-lactone. D-Glucose + Ubiquinone <=> D-Glucono-1,5-lactone + Ubiquinol (R06620, EC 1.1.5.2). Catalysed by quinoprotein glucose dehydrogenase: FA702_19380.

This pathway is Pentose phosphate pathway - Novosphingobium sp. EMRT-2.
KEGG pathway nor00030
Class: Metabolism > Carbohydrate metabolism

## Modules complete in this genome
- Glucuronate degradation, glucuronate => pyruvate + glyceraldehyde-3P (M00061)
- PRPP biosynthesis, ribose-5P => PRPP (M00005)
- Pentose phosphate pathway, non-oxidative phase, fructose-6P => ribose-5P (M00007)
- Entner-Doudoroff pathway, glucose-6P => glyceraldehyde-3P + pyruvate (M00008)
